Pathway: Purine metabolism - Enterococcus faecalis Symbioflor 1
KEGG pathway efs00230
Organism: Enterococcus faecalis Symbioflor 1 (Prokaryotes > Bacteria > Bacilli > Enterococcus)
Projected from a reference pathway through KEGG orthologs, so not all of it need apply to this organism.
Class: Metabolism > Nucleotide metabolism

De novo purine biosynthesis, PRPP + glutamine => IMP (module M00048, complete in this genome)
(1) 5-Phospho-alpha-D-ribose 1-diphosphate + L-Glutamine => 5-Phosphoribosylamine. 5-Phosphoribosylamine + Diphosphate + L-Glutamate <=> L-Glutamine + 5-Phospho-alpha-D-ribose 1-diphosphate + H2O (R01072, EC 2.4.2.14). Catalysed by amidophosphoribosyltransferase: purF (EFS1_1591).
(2) 5-Phosphoribosylamine => 5'-Phosphoribosylglycinamide. ATP + 5-Phosphoribosylamine + Glycine <=> ADP + Orthophosphate + 5'-Phosphoribosylglycinamide (R04144, EC 6.3.4.13). Catalysed by phosphoribosylamine---glycine ligase: purD (EFS1_1587).
(3) 5'-Phosphoribosylglycinamide => 5'-Phosphoribosyl-N-formylglycinamide. 10-Formyltetrahydrofolate + 5'-Phosphoribosylglycinamide <=> Tetrahydrofolate + 5'-Phosphoribosyl-N-formylglycinamide (R04325, EC 2.1.2.2). Catalysed by phosphoribosylglycinamide formyltransferase 1: purN (EFS1_1589).
(4) 5'-Phosphoribosyl-N-formylglycinamide => 2-(Formamido)-N1-(5'-phosphoribosyl)acetamidine. ATP + 5'-Phosphoribosyl-N-formylglycinamide + L-Glutamine + H2O <=> ADP + Orthophosphate + 2-(Formamido)-N1-(5'-phosphoribosyl)acetamidine + L-Glutamate (R04463, EC 6.3.5.3). Catalysed by phosphoribosylformylglycinamidine synthase subunit PurS: purS (EFS1_1594); phosphoribosylformylglycinamidine synthase subunit PurQ / glutaminase: purQ (EFS1_1593); phosphoribosylformylglycinamidine synthase subunit PurL: purL (EFS1_1592).
(5) 2-(Formamido)-N1-(5'-phosphoribosyl)acetamidine => Aminoimidazole ribotide. ATP + 2-(Formamido)-N1-(5'-phosphoribosyl)acetamidine <=> ADP + Orthophosphate + Aminoimidazole ribotide (R04208, EC 6.3.3.1). Catalysed by phosphoribosylformylglycinamidine cyclo-ligase: purM (EFS1_1590).
(6) Aminoimidazole ribotide => 5-Carboxyamino-1-(5-phospho-D-ribosyl)imidazole. ATP + Aminoimidazole ribotide + HCO3- <=> ADP + Orthophosphate + 5-Carboxyamino-1-(5-phospho-D-ribosyl)imidazole (R07404, EC 6.3.4.18). Catalysed by 5-(carboxyamino)imidazole ribonucleotide synthase: purK-1 (EFS1_1596), purK-2 (EFS1_1895).
(7) 5-Carboxyamino-1-(5-phospho-D-ribosyl)imidazole <=> 1-(5-Phospho-D-ribosyl)-5-amino-4-imidazolecarboxylate (R07405, EC 5.4.99.18). Catalysed by 5-(carboxyamino)imidazole ribonucleotide mutase: purE (EFS1_1597).
(8) 1-(5-Phospho-D-ribosyl)-5-amino-4-imidazolecarboxylate <=> 1-(5'-Phosphoribosyl)-5-amino-4-(N-succinocarboxamide)-imidazole. ATP + 1-(5-Phospho-D-ribosyl)-5-amino-4-imidazolecarboxylate + L-Aspartate <=> ADP + Orthophosphate + 1-(5'-Phosphoribosyl)-5-amino-4-(N-succinocarboxamide)-imidazole (R04591, EC 6.3.2.6). Catalysed by phosphoribosylaminoimidazole-succinocarboxamide synthase: purC (EFS1_1595).
(9) 1-(5'-Phosphoribosyl)-5-amino-4-(N-succinocarboxamide)-imidazole <=> 1-(5'-Phosphoribosyl)-5-amino-4-imidazolecarboxamide. 1-(5'-Phosphoribosyl)-5-amino-4-(N-succinocarboxamide)-imidazole <=> Fumarate + 1-(5'-Phosphoribosyl)-5-amino-4-imidazolecarboxamide (R04559, EC 4.3.2.2). Catalysed by adenylosuccinate lyase: purB (EFS1_1894).
(10) 1-(5'-Phosphoribosyl)-5-amino-4-imidazolecarboxamide => 1-(5'-Phosphoribosyl)-5-formamido-4-imidazolecarboxamide. 10-Formyltetrahydrofolate + 1-(5'-Phosphoribosyl)-5-amino-4-imidazolecarboxamide <=> Tetrahydrofolate + 1-(5'-Phosphoribosyl)-5-formamido-4-imidazolecarboxamide (R04560, EC 2.1.2.3). Catalysed by phosphoribosylaminoimidazolecarboxamide formyltransferase / IMP cyclohydrolase: purH (EFS1_1588).
(11) 1-(5'-Phosphoribosyl)-5-formamido-4-imidazolecarboxamide <=> IMP. IMP + H2O <=> 1-(5'-Phosphoribosyl)-5-formamido-4-imidazolecarboxamide (R01127, EC 3.5.4.10). Catalysed by phosphoribosylaminoimidazolecarboxamide formyltransferase / IMP cyclohydrolase: purH.

Guanine ribonucleotide biosynthesis, IMP => GDP,GTP (module M00050, complete in this genome)
(1) IMP => Xanthosine 5'-phosphate. IMP + NAD+ + H2O <=> Xanthosine 5'-phosphate + NADH + H+ (R01130, EC 1.1.1.205). Catalysed by IMP dehydrogenase: guaB (EFS1_2694).
(2) Xanthosine 5'-phosphate => GMP. ATP + Xanthosine 5'-phosphate + Ammonia <=> AMP + Diphosphate + GMP (R01230, EC 6.3.5.2). Catalysed by GMP synthase (glutamine-hydrolysing): EFS1_0115. Alternatively: ATP + Xanthosine 5'-phosphate + L-Glutamine + H2O <=> AMP + Diphosphate + GMP + L-Glutamate (R01231, EC 6.3.5.2). Catalysed by GMP synthase (glutamine-hydrolysing): EFS1_0115.
(3) GMP <=> GDP. ATP + GMP <=> ADP + GDP (R00332, EC 2.7.4.8). Catalysed by guanylate kinase: gmk-1 (EFS1_2072), gmk-2 (EFS1_2556).
(4) GDP <=> GTP. ATP + GDP <=> ADP + GTP (R00330, EC 2.7.4.6). Catalysed by nucleoside-diphosphate kinase: EFS1_0864.

Adenine ribonucleotide biosynthesis, IMP => ADP,ATP (module M00049, complete in this genome)
(1) IMP => N6-(1,2-Dicarboxyethyl)-AMP. GTP + IMP + L-Aspartate <=> GDP + Orthophosphate + N6-(1,2-Dicarboxyethyl)-AMP (R01135, EC 6.3.4.4). Catalysed by adenylosuccinate synthase: purA (EFS1_0013).
(2) N6-(1,2-Dicarboxyethyl)-AMP => AMP. N6-(1,2-Dicarboxyethyl)-AMP <=> Fumarate + AMP (R01083, EC 4.3.2.2). Catalysed by adenylosuccinate lyase: purB.
(3) AMP <=> ADP. ATP + AMP <=> 2 ADP (R00127, EC 2.7.4.3). Catalysed by adenylate kinase: adk (EFS1_0170).
(4) ADP <=> ATP. ATP + NDP <=> ADP + Nucleoside triphosphate (R00331, EC 2.7.4.6). Catalysed by nucleoside-diphosphate kinase: EFS1_0864.

Deoxyribonucleotide biosynthesis, ADP/GDP/CDP/UDP => dATP/dGTP/dCTP/dUTP (module M00053, complete in this genome)
(1) ADP => dADP. dADP + Thioredoxin disulfide + H2O <=> Thioredoxin + ADP (R02017, EC 1.17.4.1). Catalysed by ribonucleoside-diphosphate reductase alpha chain: nrdE (EFS1_0351); ribonucleoside-diphosphate reductase beta chain: nrdF (EFS1_0350).
(2) dADP <=> dATP. ATP + dADP <=> ADP + dATP (R01137, EC 2.7.4.6). Catalysed by nucleoside-diphosphate kinase: EFS1_0864.
(3) New starting compound: GDP => dGDP. dGDP + Thioredoxin disulfide + H2O <=> GDP + Thioredoxin (R02019, EC 1.17.4.1). Catalysed by ribonucleoside-diphosphate reductase alpha chain: nrdE; ribonucleoside-diphosphate reductase beta chain: nrdF.
(4) dGDP <=> dGTP. ATP + dGDP <=> ADP + dGTP (R01857, EC 2.7.4.6). Catalysed by nucleoside-diphosphate kinase: EFS1_0864.
(5) New starting compound: CDP => dCDP. dCDP + Thioredoxin disulfide + H2O <=> Thioredoxin + CDP (R02024, EC 1.17.4.1). Catalysed by ribonucleoside-diphosphate reductase alpha chain: nrdE; ribonucleoside-diphosphate reductase beta chain: nrdF.
(6) dCDP => dCTP. ATP + dCDP <=> ADP + dCTP (R02326, EC 2.7.4.6). Catalysed by nucleoside-diphosphate kinase: EFS1_0864.
(7) New starting compound: UDP => dUDP. dUDP + Thioredoxin disulfide + H2O <=> Thioredoxin + UDP (R02018, EC 1.17.4.1). Catalysed by ribonucleoside-diphosphate reductase alpha chain: nrdE; ribonucleoside-diphosphate reductase beta chain: nrdF.
(8) dUDP => dUTP. ATP + dUDP <=> ADP + dUTP (R02331, EC 2.7.4.6). Catalysed by nucleoside-diphosphate kinase: EFS1_0864.

Guanine ribonucleotide degradation, GMP => Urate (module M00959, partly present)
(1) GMP => Guanosine. Reaction R01227. No gene is listed for this step.
(2) Guanosine <=> Guanine. Guanosine + Orthophosphate <=> Guanine + alpha-D-Ribose 1-phosphate (R02147, EC 2.4.2.1). Catalysed by purine-nucleoside phosphorylase: EFS1_0131; purine-nucleoside phosphorylase: EFS1_0132.
(3) Guanine => Xanthine. Guanine + H2O <=> Xanthine + Ammonia (R01676, EC 3.5.4.3). Catalysed by guanine deaminase: EFS1_1956.
(4) Xanthine => Urate. Reaction R02103 or R02107. No gene is listed for this step.

Further reactions
  Adenosine => Inosine. Adenosine + H2O <=> Inosine + Ammonia (R01560, EC 3.5.4.4). Catalysed by adenosine deaminase: add (EFS1_0119).
  Inosine <=> Hypoxanthine. Inosine + Orthophosphate <=> Hypoxanthine + alpha-D-Ribose 1-phosphate (R01863, EC 2.4.2.1). Catalysed by purine-nucleoside phosphorylase: EFS1_0131; purine-nucleoside phosphorylase: EFS1_0132.
  (S)-Allantoin <=> Allantoate. (S)-Allantoin + H2O <=> Allantoate (R02425, EC 3.5.2.5). Catalysed by allantoinase: allB (EFS1_2432).
  D-Ribose 5-phosphate => 5-Phospho-alpha-D-ribose 1-diphosphate. ATP + D-Ribose 5-phosphate <=> AMP + 5-Phospho-alpha-D-ribose 1-diphosphate (R01049, EC 2.7.6.1). Catalysed by ribose-phosphate pyrophosphokinase: prs-1 (EFS1_1735), prs-2 (EFS1_2587).
  1-(5'-Phosphoribosyl)-5-amino-4-imidazolecarboxamide <=> 5-Amino-4-imidazolecarboxyamide. 1-(5'-Phosphoribosyl)-5-amino-4-imidazolecarboxamide + Diphosphate <=> 5-Amino-4-imidazolecarboxyamide + 5-Phospho-alpha-D-ribose 1-diphosphate (R04378, EC 2.4.2.7). Catalysed by adenine phosphoribosyltransferase: apt (EFS1_1444).
  Adenine => Hypoxanthine. Adenine + H2O <=> Hypoxanthine + Ammonia (R01244, EC 3.5.4.2). Catalysed by adenine deaminase: adeC (EFS1_1046).
  Hypoxanthine => IMP. IMP + Diphosphate <=> Hypoxanthine + 5-Phospho-alpha-D-ribose 1-diphosphate (R01132, EC 2.4.2.8). Catalysed by hypoxanthine phosphoribosyltransferase: hpt (EFS1_0204).
  Adenine <=> Deoxyadenosine. Deoxyadenosine + Orthophosphate <=> Adenine + 2-Deoxy-D-ribose 1-phosphate (R02557, EC 2.4.2.1). Catalysed by purine-nucleoside phosphorylase: EFS1_0131; purine-nucleoside phosphorylase: EFS1_0132.
  dAMP <=> dADP. ATP + dAMP <=> ADP + dADP (R01547, EC 2.7.4.3). Catalysed by adenylate kinase: adk.
  Deoxyadenosine => Deoxyinosine. Deoxyadenosine + H2O <=> Deoxyinosine + Ammonia (R02556, EC 3.5.4.4). Catalysed by adenosine deaminase: add.
  Deoxyinosine <=> Hypoxanthine. Deoxyinosine + Orthophosphate <=> Hypoxanthine + 2-Deoxy-D-ribose 1-phosphate (R02748, EC 2.4.2.1). Catalysed by purine-nucleoside phosphorylase: EFS1_0131; purine-nucleoside phosphorylase: EFS1_0132.
  AMP <=> Adenine. AMP + Diphosphate <=> Adenine + 5-Phospho-alpha-D-ribose 1-diphosphate (R00190, EC 2.4.2.7). Catalysed by adenine phosphoribosyltransferase: apt.
  Adenosine <=> Adenine. Adenosine + Orthophosphate <=> Adenine + alpha-D-Ribose 1-phosphate (R01561, EC 2.4.2.1). Catalysed by purine-nucleoside phosphorylase: EFS1_0131; purine-nucleoside phosphorylase: EFS1_0132.
  Xanthine => Xanthosine 5'-phosphate. Xanthosine 5'-phosphate + Diphosphate <=> Xanthine + 5-Phospho-alpha-D-ribose 1-diphosphate (R02142, EC 2.4.2.22, 2.4.2.8). Catalysed by hypoxanthine phosphoribosyltransferase: hpt; xanthine phosphoribosyltransferase: xpt (EFS1_1897).
  Xanthosine <=> Xanthine. Xanthosine + Orthophosphate <=> Xanthine + alpha-D-Ribose 1-phosphate (R02297, EC 2.4.2.1). Catalysed by purine-nucleoside phosphorylase: EFS1_0131; purine-nucleoside phosphorylase: EFS1_0132.
  Allantoate => (S)-Ureidoglycine. Allantoate + H2O <=> (S)-Ureidoglycine + Ammonia + CO2 (R02423, EC 3.5.3.9). Catalysed by allantoate deiminase: EFS1_2431.
  (S)-Ureidoglycine => (S)-Ureidoglycolate. (S)-Ureidoglycine + H2O <=> (S)-Ureidoglycolate + Ammonia (R05554, EC 3.5.3.26). Catalysed by (S)-ureidoglycine aminohydrolase: EFS1_2430.
  (S)-Ureidoglycolate => Oxalureate. (S)-Ureidoglycolate + NAD+ <=> Oxalureate + NADH + H+ (R02935, EC 1.1.1.350). Catalysed by ureidoglycolate dehydrogenase (NAD+): EFS1_0271.
  Carbamoyl phosphate => HCO3- + Ammonia. ATP + Ammonia + HCO3- <=> ADP + Carbamoyl phosphate + H2O (R00150, EC 2.7.2.2). Catalysed by carbamate kinase: EFS1_0101, EFS1_0269, EFS1_0581, EFS1_2053.
  (S)-Ureidoglycolate => Oxalureate. (S)-Ureidoglycolate + NADP+ <=> Oxalureate + NADPH + H+ (R02936, EC 1.1.1.154). Catalysed by ureidoglycolate dehydrogenase (NAD+): EFS1_0271.
  (S)-Ureidoglycine => Glycine + Oxalureate. (S)-Ureidoglycine + Glyoxylate <=> Glycine + Oxalureate (R10908, EC 2.6.1.112). Catalysed by (S)-ureidoglycine---glyoxylate transaminase: EFS1_2428.
  P1,P4-Bis(5'-adenosyl)tetraphosphate => ADP. P1,P4-Bis(5'-adenosyl)tetraphosphate + H2O <=> 2 ADP (R00125, EC 3.6.1.41). Catalysed by bis(5'-nucleosyl)-tetraphosphatase (symmetrical): EFS1_2279.
  3',5'-Cyclic AMP => AMP. 3',5'-Cyclic AMP + H2O <=> AMP (R00191, EC 3.1.4.53). Catalysed by 3',5'-cyclic-AMP phosphodiesterase: EFS1_1362.
  ATP => dATP. ATP + Formate <=> dATP + CO2 + H2O (R11634, EC 1.1.98.6). Catalysed by ribonucleoside-triphosphate reductase (formate): nrdD (EFS1_2218).
  GMP => IMP. IMP + Ammonia + NADP+ <=> GMP + NADPH + H+ (R01134, EC 1.7.1.7). Catalysed by GMP reductase: guaC (EFS1_1954).
  Guanine => GMP. GMP + Diphosphate <=> Guanine + 5-Phospho-alpha-D-ribose 1-diphosphate (R01229, EC 2.4.2.22, 2.4.2.8). Catalysed by hypoxanthine phosphoribosyltransferase: hpt; xanthine phosphoribosyltransferase: xpt.
  dGTP => dGMP. dGTP + H2O <=> dGMP + Diphosphate (R01855, EC 3.6.1.-). Catalysed by XTP/dITP diphosphohydrolase: EFS1_2671.
  dGMP <=> dGDP. ATP + dGMP <=> ADP + dGDP (R02090, EC 2.7.4.8). Catalysed by guanylate kinase: gmk-1, gmk-2.
  N6-Succino-2-amino-2'-deoxyadenylate => dZMP. N6-Succino-2-amino-2'-deoxyadenylate <=> dZMP + Fumarate (R12851, EC 4.3.2.2). Catalysed by adenylosuccinate lyase: purB.
  dZMP => dZDP. dZMP + ATP <=> dZDP + ADP (R12852, EC 2.7.4.8). Catalysed by guanylate kinase: gmk-1, gmk-2.
  dZDP => dZTP. dZDP + ATP <=> dZTP + ADP (R12853, EC 2.7.4.6). Catalysed by nucleoside-diphosphate kinase: EFS1_0864.
  Deoxyguanosine <=> Guanine. Deoxyguanosine + Orthophosphate <=> Guanine + 2-Deoxy-D-ribose 1-phosphate (R01969, EC 2.4.2.1). Catalysed by purine-nucleoside phosphorylase: EFS1_0131; purine-nucleoside phosphorylase: EFS1_0132.
  dGTP => Deoxyguanosine. dGTP + H2O <=> Deoxyguanosine + Triphosphate (R01856, EC 3.1.5.1). Catalysed by dGTPase: EFS1_1682.
  GTP => Guanosine 3'-diphosphate 5'-triphosphate. ATP + GTP <=> AMP + Guanosine 3'-diphosphate 5'-triphosphate (R00429, EC 2.7.6.5). Catalysed by GTP diphosphokinase / guanosine-3',5'-bis(diphosphate) 3'-diphosphatase: relA (EFS1_1696); GTP pyrophosphokinase: EFS1_2140.
  Guanosine 3',5'-bis(diphosphate) <=> GDP. Guanosine 3',5'-bis(diphosphate) + H2O <=> GDP + Diphosphate (R00336, EC 3.1.7.2). Catalysed by GTP diphosphokinase / guanosine-3',5'-bis(diphosphate) 3'-diphosphatase: relA.
  GTP => dGTP. GTP + Formate <=> dGTP + CO2 + H2O (R11633, EC 1.1.98.6). Catalysed by ribonucleoside-triphosphate reductase (formate): nrdD.
  IDP <=> ITP. ATP + IDP <=> ADP + ITP (R00722, EC 2.7.4.6). Catalysed by nucleoside-diphosphate kinase: EFS1_0864.
  ITP => IMP. ITP + H2O <=> IMP + Diphosphate (R00720, EC 3.6.1.66). Catalysed by XTP/dITP diphosphohydrolase: EFS1_2671.
  ADP-ribose => D-Ribose 5-phosphate. ADP-ribose + H2O <=> AMP + D-Ribose 5-phosphate (R01054, EC 3.6.1.13, 3.6.1.-). Catalysed by ADP-ribose diphosphatase: EFS1_2166.
  alpha-D-Ribose 1-phosphate <=> D-Ribose 5-phosphate (R01057, EC 5.4.2.2, 5.4.2.7). Catalysed by phosphoglucomutase: pgmA (EFS1_1950); phosphopentomutase: EFS1_0130.
  XTP => Xanthosine 5'-phosphate. XTP + H2O <=> Xanthosine 5'-phosphate + Diphosphate (R02720, EC 3.6.1.66). Catalysed by XTP/dITP diphosphohydrolase: EFS1_2671.
  dIDP <=> dITP. ATP + dIDP <=> ADP + dITP (R03530, EC 2.7.4.6). Catalysed by nucleoside-diphosphate kinase: EFS1_0864.
  dITP => 2'-Deoxyinosine 5'-phosphate. dITP + H2O <=> 2'-Deoxyinosine 5'-phosphate + Diphosphate (R03531, EC 3.6.1.66). Catalysed by XTP/dITP diphosphohydrolase: EFS1_2671.
  2',3'-Cyclic AMP => 3'-AMP. 2',3'-Cyclic AMP + H2O <=> 3'-AMP (R03537, EC 3.1.4.16). Catalysed by 2',3'-cyclic-nucleotide 2'-phosphodiesterase / 3'-nucleotidase: cpdC (EFS1_2308); 2',3'-cyclic-nucleotide 2'-phosphodiesterase: EFS1_2593.
  3'-AMP => Adenosine. 3'-AMP + H2O <=> Adenosine + Orthophosphate (R01562, EC 3.1.3.6). Catalysed by 2',3'-cyclic-nucleotide 2'-phosphodiesterase / 3'-nucleotidase: cpdC.
  2',3'-Cyclic GMP => Guanosine 3'-phosphate. 2',3'-Cyclic GMP + H2O <=> Guanosine 3'-phosphate (R05135, EC 3.1.4.16). Catalysed by 2',3'-cyclic-nucleotide 2'-phosphodiesterase / 3'-nucleotidase: cpdC; 2',3'-cyclic-nucleotide 2'-phosphodiesterase: EFS1_2593.
  Guanosine 3'-phosphate => Guanosine. Guanosine 3'-phosphate + H2O <=> Guanosine + Orthophosphate (R02148, EC 3.1.3.6). Catalysed by 2',3'-cyclic-nucleotide 2'-phosphodiesterase / 3'-nucleotidase: cpdC.

Modules complete in this genome
  De novo purine biosynthesis, PRPP + glutamine => IMP (M00048)
  Adenine ribonucleotide biosynthesis, IMP => ADP,ATP (M00049)
  Guanine ribonucleotide biosynthesis, IMP => GDP,GTP (M00050)
  Deoxyribonucleotide biosynthesis, ADP/GDP/CDP/UDP => dATP/dGTP/dCTP/dUTP (M00053)
  PRPP biosynthesis, ribose-5P => PRPP (M00005)
